Vitamin B6 metabolism in an organism or community that the file does not name
Subsystem of Salmonella_KBase_DEMETER (hzauzqy/Exogenous-Nutrients), a genome-scale metabolic model of an organism or community that the file does not name. It holds 14 reactions and 13 genes.

- D-Erythrose 4-phosphate + H2O + NAD+ <=> 4-Phospho-D-erythronate + 2 H+ + NADH in the cytosol. Erythrose 4-phosphate dehydrogenase (EC 1.2.1.72), encoded by Salmonella_bongori_N268_08.fna_assembly.RAST.CDS.3133.
- 4-Phospho-D-erythronate + NAD+ <=> H+ + NADH + 2-Oxo-3-hydroxy-4-phosphobutanoate in the cytosol. Erythronate 4-phosphate (4per) dehydrogenase (EC 1.1.1.290), encoded by Salmonella_bongori_N268_08.fna_assembly.RAST.CDS.2517.
- L-glutamate + 2-Oxo-3-hydroxy-4-phosphobutanoate <=> 2-Oxoglutarate + O-Phospho-4-hydroxy-L-threonine in the cytosol. O-Phospho-4-hydroxy-L-threonine:2-oxoglutarate aminotransferase (EC 2.6.1.52), encoded by Salmonella_bongori_N268_08.fna_assembly.RAST.CDS.909.
- H2O + O-Phospho-4-hydroxy-L-threonine => 4-Hydroxy-L-threonine + phosphate in the cytosol. 4-Hydroxy-L-threonine synthase (EC 4.2.3, 4.2.3.1), encoded by Salmonella_bongori_N268_08.fna_assembly.RAST.CDS.3.
- NAD+ + O-Phospho-4-hydroxy-L-threonine <=> 2-Amino-3-oxo-4-phosphonooxybutyrate + H+ + NADH in the cytosol. NAD-dependent threonine 4-phosphate dehydrogenase, encoded by Salmonella_bongori_N268_08.fna_assembly.RAST.CDS.82.
- NAD+ + O-Phospho-4-hydroxy-L-threonine <=> 3-Amino-2-oxopropyl phosphate + CO2 + NADH in the cytosol. 4-(phosphonooxy)threonine:NAD oxidoreductase, encoded by Salmonella_bongori_N268_08.fna_assembly.RAST.CDS.82.
- 3-Amino-2-oxopropyl phosphate + 1-deoxy-D-xylulose 5-phosphate => 2 H2O + H+ + Pyridoxine 5-phosphate + phosphate in the cytosol. pyridoxine 5-phosphate synthase, encoded by Salmonella_bongori_N268_08.fna_assembly.RAST.CDS.2729.
- O2 + Pyridoxine 5-phosphate => Hydrogen peroxide + Pyridoxal 5-phosphate in the cytosol. Pyridoxine 5-Phosphate Oxidase, encoded by Salmonella_bongori_N268_08.fna_assembly.RAST.CDS.1486.
- H2O + Pyridoxal 5-phosphate => phosphate + Pyridoxal in the cytosol. Pyridoxal 5-Phosphate Phosphatase (EC 3.1.3.74), encoded by Salmonella_bongori_N268_08.fna_assembly.RAST.CDS.642 or Salmonella_bongori_N268_08.fna_assembly.RAST.CDS.3883 or Salmonella_bongori_N268_08.fna_assembly.RAST.CDS.4056 or Salmonella_bongori_N268_08.fna_assembly.RAST.CDS.411.
- ATP + Pyridoxal => ADP + H+ + Pyridoxal 5-phosphate in the cytosol. Pyridoxal Kinase (EC 2.7.1.35), encoded by Salmonella_bongori_N268_08.fna_assembly.RAST.CDS.2605 or Salmonella_bongori_N268_08.fna_assembly.RAST.CDS.1488.
- NAD+ + Pyridoxine 5-phosphate => H+ + NADH + Pyridoxal 5-phosphate in the cytosol. pyridoxine 5-phosphate oxidase (anaerboic, no gene assigned.
- ATP + Pyridoxamine => ADP + H+ + Pyridoxamine 5-phosphate in the cytosol. Pyridoxamine Kinase (EC 2.7.1.35), encoded by Salmonella_bongori_N268_08.fna_assembly.RAST.CDS.1488 or Salmonella_bongori_N268_08.fna_assembly.RAST.CDS.2605.
- H2O + O2 + Pyridoxamine 5-phosphate => Hydrogen peroxide + Ammonium + Pyridoxal 5-phosphate in the cytosol. Pyridoxamine 5-Phosphate Oxidase, encoded by Salmonella_bongori_N268_08.fna_assembly.RAST.CDS.1486.
- ATP + Pyridoxine => ADP + H+ + Pyridoxine 5-phosphate in the cytosol. Pyridoxine Kinase (EC 2.7.1.35), encoded by Salmonella_bongori_N268_08.fna_assembly.RAST.CDS.2605 or Salmonella_bongori_N268_08.fna_assembly.RAST.CDS.1488.